One subsystem of 887899.3 (emmamglass/ProbioticsAndWomensHealth), a genome-scale metabolic model of Mobiluncus holmesii ATCC 35242: 7 reactions and 1 gene.
The model file names no subsystems; reactions are grouped by the subsystem or pathway that their identifiers have in BiGG, VMH, KEGG or MetaCyc, so a group may be only a fragment of its pathway.
The model names genes by KEGG entries, such as dex:HWD60_13890. These are probably homologs, not this organism's own genes.

1. Enoyl-Coa Hydratase (C8:0), EC 4.2.1.17, 4.2.1.74
   (S)-Hydroxyoctanoyl-CoA <-> (2E)-Octenoyl-CoA + H2O  (cytosol)
   Genes: dex:HWD60_13890

2. Enoyl-Coa Hydratase (C6:0), EC 4.2.1.-, 4.2.1.17, 4.2.1.74
   (S)-Hydroxyhexanoyl-CoA <-> (2E)-Hexenoyl-CoA + H2O  (cytosol)
   Genes: dex:HWD60_13890

3. Enoyl-Coa Hydratase (C14:0), EC 4.2.1.17, 4.2.1.74
   (S)-3-Hydroxytetradecanoyl-CoA <-> (2E)-Tetradecenoyl-CoA + H2O  (cytosol)
   Genes: dex:HWD60_13890

4. Enoyl-Coa Hydratase (C12:0), EC 4.2.1.17, 4.2.1.74
   (S)-3-Hydroxydodecanoyl-CoA <-> (2E)-Dodecenoyl-CoA + H2O  (cytosol)
   Genes: dex:HWD60_13890

5. Enoyl-Coa Hydratase (C10:0), EC 4.2.1.17, 4.2.1.74
   (S)-Hydroxydecanoyl-CoA <-> (2E)-Decenoyl-CoA + H2O  (cytosol)
   Genes: dex:HWD60_13890

6. (3S)-3-Hydroxyacyl-CoA hydro-lyase, EC 4.2.1.-, 4.2.1.134, 4.2.1.17
   (S)-3-Hydroxyacyl-CoA <-> trans-2-Enoyl-CoA + H2O  (cytosol)
   Genes: dex:HWD60_13890

7. Enoyl-Coa Hydratase (C16:0), EC 4.2.1.17, 4.2.1.74
   (S)-3-Hydroxyhexadecanoyl-CoA <-> (2E)-Hexadecenoyl-CoA + H2O  (cytosol)
   Genes: dex:HWD60_13890

Subsystem: Fatty acid elongation